Cecum.out.p_ctg.gfa.seq.fa.len.circular.fa.120 (ParkinsonLab/ChickenGIT_modeling): butanol and isobutanol biosynthesis (engineered)
Organism: an organism or community that the file does not name
17 reactions and 1 gene.

1. Ethanol:NAD+ oxidoreductase (rxn00543_c0), EC 1.1.1.1
   NAD + Ethanol ⇌ H+ + Acetaldehyde + NADH  (cytosol)
   Genes: Cecum_out_p_ctg_gfa_seq_fa_len_circular__975947_978526
   KEGG R00754; MetaNetX MNXR95725

2. Glycerol:NAD+ oxidoreductase (rxn00763_c0), EC 1.1.1.1
   NAD + Glycerol ⇌ H+ + NADH + D-Glyceraldehyde  (cytosol)
   Genes: Cecum_out_p_ctg_gfa_seq_fa_len_circular__975947_978526
   KEGG R01036; MetaNetX MNXR95709

3. Retinol:NAD+ oxidoreductase (rxn01530_c0), EC 1.1.1.1
   NAD + Retinol ⇌ H+ + NADH + Retinal  (cytosol)
   Genes: Cecum_out_p_ctg_gfa_seq_fa_len_circular__975947_978526
   KEGG R02124; MetaNetX MNXR103439

4. Propane-1,3-diol:NAD+ 1-oxidoreductase (rxn01710_c0), EC 1.1.1.1
   H+ + NADH + Propanal ⇌ NAD + Optal  (cytosol)
   Genes: Cecum_out_p_ctg_gfa_seq_fa_len_circular__975947_978526
   KEGG R02377; MetaNetX MNXR95727

5. Phenylethylalcohol:NAD+ oxidoreductase (rxn01902_c0), EC 1.1.1.1
   NAD + 2-phenylethanol ⇌ H+ + NADH + alpha-Tolualdehyde  (cytosol)
   Genes: Cecum_out_p_ctg_gfa_seq_fa_len_circular__975947_978526
   KEGG R02611; MetaNetX MNXR95722

6. 4-Hydroxyphenylethanol:NAD+ oxidoreductase (rxn02996_c0), EC 1.1.1.1
   NAD + Tyrosol ⇌ H+ + NADH + 4-Hydroxyphenylacetaldehyde  (cytosol)
   Genes: Cecum_out_p_ctg_gfa_seq_fa_len_circular__975947_978526
   KEGG R04304; MetaNetX MNXR108795

7. rxn03282 (rxn03282_c0), EC 1.1.1.1
   NAD + 5beta-Cholestane-3alpha,7alpha,26-triol ⇌ H+ + NADH + 3alpha,7alpha-Dihydroxy-5beta-cholestan-26-al  (cytosol)
   Genes: Cecum_out_p_ctg_gfa_seq_fa_len_circular__975947_978526
   KEGG R04805; MetaNetX MNXR109129

8. 3,4-Dihydroxyphenylethyleneglycol:NAD+ oxidoreductase (rxn03333_c0), EC 1.1.1.1
   NAD + 3,4-Dihydroxyphenylethyleneglycol ⇌ H+ + NADH + 3,4-Dihydroxymandelaldehyde  (cytosol)
   Genes: Cecum_out_p_ctg_gfa_seq_fa_len_circular__975947_978526
   KEGG R04880; MetaNetX MNXR94833

9. 3-Methylbutanol:NAD(P) oxidoreductase (rxn03955_c0), EC 1.1.1.1
   NAD + Isoamyl alcohol ⇌ H+ + NADH + 3-Methylbutanal  (cytosol)
   Genes: Cecum_out_p_ctg_gfa_seq_fa_len_circular__975947_978526
   MetaNetX MNXR95720

10. 1-hydroxymethylnaphthalene:NAD+ oxidoreductase (rxn04726_c0), EC 1.1.1.1
   NAD + 1-Naphthalenemethanol ⇌ H+ + NADH + 1-Naphthaldehyde  (cytosol)
   Genes: Cecum_out_p_ctg_gfa_seq_fa_len_circular__975947_978526
   KEGG R06917; MetaNetX MNXR110642

11. (2-naphthyl)methanol:NAD+ oxidoreductase (rxn04736_c0), EC 1.1.1.1
   NAD + (2-Naphthyl)methanol ⇌ H+ + NADH + 2-Naphthaldehyde  (cytosol)
   Genes: Cecum_out_p_ctg_gfa_seq_fa_len_circular__975947_978526
   KEGG R06927; MetaNetX MNXR110652

12. Trichloroethanol:NAD+ oxidoreductase (rxn04908_c0), EC 1.1.1.1
   H+ + NADH + Chloral hydrate → H2O + NAD + Trichloroethanol  (cytosol)
   Genes: Cecum_out_p_ctg_gfa_seq_fa_len_circular__975947_978526
   KEGG R07105; MetaNetX MNXR110813

13. alcophosphamide:NAD+ oxidoreductase (rxn11809_c0), EC 1.1.1.1
   H+ + NADH + Aldophosphamide ⇌ NAD + Alcophosphamide  (cytosol)
   Genes: Cecum_out_p_ctg_gfa_seq_fa_len_circular__975947_978526
   KEGG R08281; MetaNetX MNXR111836

14. 2-phenyl-1,3-propanediol monocarbamate:NAD+ oxidoreductase (rxn11834_c0), EC 1.1.1.1
   NAD + 2-Phenyl-1,3-propanediol monocarbamate ⇌ H+ + NADH + 3-Carbamoyl-2-phenylpropionaldehyde  (cytosol)
   Genes: Cecum_out_p_ctg_gfa_seq_fa_len_circular__975947_978526
   KEGG R08306; MetaNetX MNXR111858

15. 4-hydroxy-5-phenyltetrahydro-1,3-oxazin-2-one:NAD+ oxidoreductase (rxn11838_c0), EC 1.1.1.1
   NAD + 4-Hydroxy-5-phenyltetrahydro-1,3-oxazin-2-one ⇌ H+ + NADH + 5-Phenyl-1,3-oxazinane-2,4-dione  (cytosol)
   Genes: Cecum_out_p_ctg_gfa_seq_fa_len_circular__975947_978526
   KEGG R08310; MetaNetX MNXR111862

16. trans-3-Chloro-2-propene-1-ol:NAD+ oxidoreductase (rxn14054_c0), EC 1.1.1.1
   NAD + trans-3-Chloro-2-propene-1-ol ⇌ H+ + NADH + 3-Chloroallyl aldehyde  (cytosol)
   Genes: Cecum_out_p_ctg_gfa_seq_fa_len_circular__975947_978526
   KEGG R05233; MetaNetX MNXR109409

17. cis-3-Chloro-2-propene-1-ol:NAD+ oxidoreductase (rxn14089_c0), EC 1.1.1.1
   NAD + cis-3-Chloro-2-propene-1-ol ⇌ H+ + NADH + cis-3-Chloroallyl aldehyde  (cytosol)
   Genes: Cecum_out_p_ctg_gfa_seq_fa_len_circular__975947_978526
   KEGG R05234; MetaNetX MNXR109410